Path2Models BMID000000142101: Lysine degradation
Organism: Chlamydia psittaci 01DC11
2 reactions and 3 genes.
The model assigns no subsystems; reactions are grouped by the KEGG pathway of their KEGG reaction, so a group may be only a fragment of its pathway. Arrows are two-way because the pipeline did not curate directions.

reaction | equation | compartment | EC | gene rule | PMID
MNXR48472_i: 2-Oxoadipate:lipoamde 2-oxidoreductase(decarboxylating and acceptor-succinylating) | 2 H(+) + 2-oxoadipate(2-) + Enzyme N6-(lipoyl)lysine <=> CO(2) + [Dihydrolipoyllysine-residue succinyltransferase] S-glutaryldihydrolipoyllysine | intracellular | 1.2.4.2 | CPS0A_0462 | -
MNXR15077_i: Glutaryl-CoA:dihydrolipoamide S-succinyltransferase | dihydrolipoylprotein + glutaryl-CoA(5-) <=> CoA + [Dihydrolipoyllysine-residue succinyltransferase] S-glutaryldihydrolipoyllysine | intracellular | 2.3.1.61 | CPS0A_0250 or CPS0A_0463 | -